Tyrosine, Tryptophan, and Phenylalanine Metabolism in an organism or community that the file does not name
Subsystem of SRR9220580.asm1 (Gibbons-Lab/2021_microbiome_course_data), a genome-scale metabolic model of an organism or community that the file does not name. It holds 25 reactions and 37 genes.
The model file names no subsystems; reactions are grouped by the subsystem or pathway that their identifiers have in BiGG, VMH, KEGG or MetaCyc, so a group may be only a fragment of its pathway.

1. Aldehyde dehydrogenase  indole 3 acetaldehyde  NADP (ALDD20y), EC 1.2.1.5
   H2O + Indole 3 acetaldehyde + NADP+ -> 2 H+ + Indole 3 acetate + NADPH  (cytosol)
   Genes: k141_26_144 or k141_306_35 or k141_718_42

2. 3-deoxy-D-arabino-heptulosonate 7-phosphate synthetase (DDPA), EC 2.5.1.54
   D-Erythrose 4-phosphate + H2O + Phosphoenolpyruvate -> 2-Dehydro-3-deoxy-D-arabino-heptonate 7-phosphate + Phosphate  (cytosol)
   Genes: k141_322_3 or k141_555_190 or k141_720_470

3. 3-dehydroquinate synthase (DHQS), EC 4.2.3.4
   2-Dehydro-3-deoxy-D-arabino-heptonate 7-phosphate -> 3-Dehydroquinate + Phosphate  (cytosol)
   Genes: k141_307_134 or k141_720_273

4. 3-dehydroquinate dehydratase, irreversible (DHQTi), EC 4.2.1.10
   3-Dehydroquinate -> 3-Dehydroshikimate + H2O  (cytosol)
   Genes: k141_322_15 or k141_555_197 or k141_720_273

5. Shikimate dehydrogenase (SHK3Dr), EC 1.1.1.25, 1.1.1.282
   3-Dehydroshikimate + H+ + NADPH <-> NADP+ + Shikimate  (cytosol)
   Genes: k141_322_16 or k141_720_273 or k141_775_3

6. Shikimate kinase (SHKK), EC 2.7.1.71
   ATP + Shikimate -> ADP + H+ + Shikimate 5-phosphate  (cytosol)
   Genes: k141_273_108 or k141_307_133 or k141_307_134 or k141_720_273

7. 3-phosphoshikimate 1-carboxyvinyltransferase (PSCVT), EC 2.5.1.19
   Phosphoenolpyruvate + Shikimate 5-phosphate <-> 5-O-(1-Carboxyvinyl)-3-phosphoshikimate + Phosphate  (cytosol)
   Genes: k141_720_273

8. Chorismate synthase (CHORS), EC 4.2.3.5
   5-O-(1-Carboxyvinyl)-3-phosphoshikimate -> Chorismate + Phosphate  (cytosol)
   Genes: k141_639_182

9. Anthranilate synthase (ANS), EC 4.1.3.27
   Chorismate + L-Glutamine -> Anthranilate + L-Glutamate + H+ + Pyruvate  (cytosol)
   Genes: k141_26_45 or k141_26_46 or k141_307_162 or (k141_26_45 and k141_26_46) or (k141_26_46 and k141_307_162) or (k141_26_46 and k141_718_303) or (k141_307_162 and k141_718_108)

10. Anthranilate phosphoribosyltransferase (ANPRT), EC 2.4.2.18
   Anthranilate + 5-Phospho-alpha-D-ribose 1-diphosphate -> Diphosphate + N-(5-Phospho-D-ribosyl)anthranilate  (cytosol)
   Genes: k141_26_45 or k141_26_46

11. Phosphoribosylanthranilate isomerase (irreversible) (PRAIi), EC 5.3.1.24
   N-(5-Phospho-D-ribosyl)anthranilate -> 1-(2-Carboxyphenylamino)-1-deoxy-D-ribulose 5-phosphate  (cytosol)
   Genes: k141_26_44 or k141_718_304

12. Indole-3-glycerol-phosphate synthase (IGPS), EC 4.1.1.48
   1-(2-Carboxyphenylamino)-1-deoxy-D-ribulose 5-phosphate + H+ -> C'-(3-Indolyl)-glycerol 3-phosphate + CO2 + H2O  (cytosol)
   Genes: k141_26_44 or k141_307_162

13. Tryptophan synthase (indoleglycerol phosphate) (TRPS1), EC 4.2.1.20
   C'-(3-Indolyl)-glycerol 3-phosphate + L-Serine -> Glyceraldehyde 3-phosphate + H2O + L-Tryptophan  (cytosol)
   Genes: k141_26_42 or k141_26_43 or (k141_26_42 and k141_26_43)

14. Tryptophanase (L-tryptophan) (TRPAS2), EC 4.1.99.1
   H2O + L-Tryptophan <-> Indole + Ammonium + Pyruvate  (cytosol)
   Genes: k141_306_152

15. Tryptophan synthase (indole) (TRPS2), EC 4.2.1.122, 4.2.1.20
   Indole + L-Serine -> H2O + L-Tryptophan  (cytosol)
   Genes: k141_26_43 or (k141_26_42 and k141_26_43)

16. Tryptophan synthase (indoleglycerol phosphate) (TRPS3), EC 4.1.2.8, 4.2.1.20
   C'-(3-Indolyl)-glycerol 3-phosphate -> Glyceraldehyde 3-phosphate + Indole  (cytosol)
   Genes: k141_26_42 or k141_26_43 or (k141_26_42 and k141_26_43)

17. Phenylalanine transaminase (PHETA1), EC 2.6.1.1, 2.6.1.5, 2.6.1.57, 2.6.1.9
   2-Oxoglutarate + L-Phenylalanine <-> L-Glutamate + Phenylpyruvate  (cytosol)
   Genes: k141_224_6 or k141_26_190 or k141_322_86 or k141_372_248 or k141_639_143 or k141_639_218 or k141_678_87 or k141_718_301 or k141_720_253

18. Tyrosine transaminase (TYRTA), EC 2.6.1.1, 2.6.1.5, 2.6.1.57, 2.6.1.9
   2-Oxoglutarate + L-Tyrosine <-> 3-(4-Hydroxyphenyl)pyruvate + L-Glutamate  (cytosol)
   Genes: k141_224_6 or k141_26_190 or k141_322_86 or k141_372_248 or k141_639_143 or k141_639_218 or k141_678_87 or k141_718_301 or k141_720_253

19. Tyrosine transaminase  irreversible (TYRTAi), EC 2.6.1.1, 2.6.1.5, 2.6.1.57, 2.6.1.9
   3-(4-Hydroxyphenyl)pyruvate + L-Glutamate -> 2-Oxoglutarate + L-Tyrosine  (cytosol)
   Genes: k141_372_248 or k141_678_87

20. Chorismate mutase (CHORM), EC 5.4.99.5
   Chorismate -> Prephenate  (cytosol)
   Genes: k141_555_191 or k141_555_192

21. Prephenate dehydrogenase (PPND), EC 1.3.1.12
   NAD+ + Prephenate -> 3-(4-Hydroxyphenyl)pyruvate + CO2 + NADH  (cytosol)
   Genes: k141_555_191

22. Prephenate dehydratase (PPNDH), EC 4.2.1.51, 4.2.1.91
   H+ + Prephenate -> CO2 + H2O + Phenylpyruvate  (cytosol)
   Genes: k141_555_192

23. Quinate dehydrogenase (QUINDH), EC 1.1.1.24, 1.1.1.282
   NAD+ + Quinate -> 3-Dehydroquinate + H+ + NADH  (cytosol)
   Genes: k141_322_16

24. Quinate dehydrogenase (NADP) (QUINDHyi)
   NADP+ + Quinate -> 3-Dehydroquinate + H+ + NADPH  (cytosol)
   Genes: k141_322_16

25. Phospho-L-tyrosine phosphatase (periplasmic) (TYRPpp)
   H2O + Phosphotyrosine -> Phosphate + L-Tyrosine  (periplasm)
   Genes: k141_372_245